One subsystem of ZS_bin_24_pep (JianfengLiu1/Biohydrogen_GEMs_iMeta), a genome-scale metabolic model of an organism or community that the file does not name: 22 reactions and 13 genes.
The model file names no subsystems; reactions are grouped by the subsystem or pathway that their identifiers have in BiGG, VMH, KEGG or MetaCyc, so a group may be only a fragment of its pathway.

reaction | equation | compartment | EC | gene rule | PMID
Adenylosuccinate synthase | L-Aspartate + GTP + IMP → N6-(1,2-Dicarboxyethyl)-AMP + GDP + 2 H+ + Phosphate | cytosol | 6.3.4.4 | - | -
Adenylsuccinate lyase | N6-(1,2-Dicarboxyethyl)-AMP ⇌ AMP + Fumarate | cytosol | 4.3.2.2 | ZS_bin_24_GM000268 | -
Adenylosuccinate lyase | (S)-2-[5-Amino-1-(5-phospho-D-ribosyl)imidazole-4-carboxamido]succinate ⇌ 5-Amino-1-(5-Phospho-D-ribosyl)imidazole-4-carboxamide + Fumarate | cytosol | 4.3.2.2 | ZS_bin_24_GM000268 | -
Phosphoribosylaminoimidazolecarboxamide formyltransferase | 10-Formyltetrahydrofolate + 5-Amino-1-(5-Phospho-D-ribosyl)imidazole-4-carboxamide ⇌ 5-Formamido-1-(5-phospho-D-ribosyl)imidazole-4-carboxamide + 5,6,7,8-Tetrahydrofolate | cytosol | 2.1.2.3 | - | -
IMP cyclohydrolase | H2O + IMP ⇌ 5-Formamido-1-(5-phospho-D-ribosyl)imidazole-4-carboxamide | cytosol | 2.1.2.3, 3.5.4.10 | - | -
Phosphoribosylglycinamide formyltransferase | 10-Formyltetrahydrofolate + N1-(5-Phospho-D-ribosyl)glycinamide ⇌ N2-Formyl-N1-(5-phospho-D-ribosyl)glycinamide + H+ + 5,6,7,8-Tetrahydrofolate | cytosol | 2.1.2.2 | ZS_bin_24_GM000331 | -
Phosphoribosylformylglycinamidine synthase | ATP + N2-Formyl-N1-(5-phospho-D-ribosyl)glycinamide + L-Glutamine + H2O → ADP + 2-(Formamido)-N1-(5-phospho-D-ribosyl)acetamidine + L-Glutamate + 2 H+ + Phosphate | cytosol | 6.3.5.3 | - | -
Phosphoribosylaminoimidazole synthase | ATP + 2-(Formamido)-N1-(5-phospho-D-ribosyl)acetamidine → ADP + 5-amino-1-(5-phospho-D-ribosyl)imidazole + H+ + Phosphate | cytosol | 6.3.3.1 | ZS_bin_24_GM000332 | -
Aspartate carbamoyltransferase | L-Aspartate + Carbamoyl phosphate → N-Carbamoyl-L-aspartate + H+ + Phosphate | cytosol | 2.1.3.2 | ZS_bin_24_GM000363 and ZS_bin_24_GM000364 | -
Dihydroorotase | (S)-Dihydroorotate + H2O ⇌ N-Carbamoyl-L-aspartate + H+ | cytosol | 3.5.2.3 | ZS_bin_24_GM000365 | -
Dihydoorotic acid dehydrogenase (quinone8) | (S)-Dihydroorotate + Ubiquinone-8 → Orotate + Ubiquinol-8 | cytosol | - | ZS_bin_24_GM000368 | -
Orotate phosphoribosyltransferase | Orotidine 5'-phosphate + Diphosphate ⇌ Orotate + 5-Phospho-alpha-D-ribose 1-diphosphate | cytosol | 2.4.2.10 | ZS_bin_24_GM000369 | -
Glutamine phosphoribosyldiphosphate amidotransferase | L-Glutamine + H2O + 5-Phospho-alpha-D-ribose 1-diphosphate → L-Glutamate + Diphosphate + 5-Phospho-beta-D-ribosylamine | cytosol | 2.4.2.14 | ZS_bin_24_GM000330 | -
Phosphoribosylglycinamide synthase | ATP + Glycine + 5-Phospho-beta-D-ribosylamine ⇌ ADP + N1-(5-Phospho-D-ribosyl)glycinamide + H+ + Phosphate | cytosol | 6.3.4.13 | ZS_bin_24_GM000734 | -
GAR transformylase-T | ATP + Formate + N1-(5-Phospho-D-ribosyl)glycinamide → ADP + N2-Formyl-N1-(5-phospho-D-ribosyl)glycinamide + H+ + Phosphate | cytosol | 2.1.2.- | ZS_bin_24_GM000331 | -
Dihydroorotic acid (menaquinone-8) | (S)-Dihydroorotate + Menaquinone 8 → Menaquinol 8 + Orotate | cytosol | - | ZS_bin_24_GM000368 or (ZS_bin_24_GM000367 and ZS_bin_24_GM000368) | -
Dihydoorotic acid dehydrogenase  irreversible | (S)-Dihydroorotate + O2 → Hydrogen peroxide + Orotate | cytosol | 1.3.99.11 | ZS_bin_24_GM000367 and ZS_bin_24_GM000368 | -
Orotidine-5'-phosphate decarboxylase | H+ + Orotidine 5'-phosphate → CO2 + UMP | cytosol | 4.1.1.23 | ZS_bin_24_GM000366 | -
Phosphoribosylaminoimidazolesuccinocarboxamide synthase | 5-amino-1-(5-phospho-D-ribosyl)imidazole-4-carboxylate + L-Aspartate + ATP → (S)-2-[5-Amino-1-(5-phospho-D-ribosyl)imidazole-4-carboxamido]succinate + ADP + H+ + Phosphate | cytosol | 6.3.2.6 | ZS_bin_24_GM000333 | -
IMP dehydrogenase | H2O + IMP + NAD+ → H+ + NADH + Xanthosine 5'-phosphate | cytosol | 1.1.1.205 | - | -
GMP synthase | ATP + Ammonium + Xanthosine 5'-phosphate → AMP + GMP + 2 H+ + Diphosphate | cytosol | 6.3.5.2 | - | -
Guanylate kinase  GMPdATP | DATP + GMP ⇌ DADP + GDP | cytosol | 2.7.4.8 | - | -

Genes: ZS_bin_24_GM000268, ZS_bin_24_GM000363, ZS_bin_24_GM000364, ZS_bin_24_GM000368, ZS_bin_24_GM000367, ZS_bin_24_GM000365, ZS_bin_24_GM000331, ZS_bin_24_GM000330, ZS_bin_24_GM000366, ZS_bin_24_GM000369, ZS_bin_24_GM000734, ZS_bin_24_GM000332, ZS_bin_24_GM000333

Subsystem: Purine and Pyrimidine Biosynthesis